Cardiolipin Biosynthesis CL(16:0/16:0/18:0/18:0) (SMP0077173, PW078189)

Organism: Bos taurus
Category: Metabolite Pathway / Metabolic
Propagated by homology from SMP0026976

Description
Cardiolipin (CL) is an important component of the inner mitochondrial membrane where it constitutes about 20% of the total lipid composition. It is essential for the optimal function of numerous enzymes that are involved in mitochondrial energy metabolism. (Wikipedia) Cardiolipin biosynthesis occurs mainly in the mitochondria, but there also exists an alternative synthesis route for CDP-diacylglycerol that takes place in the endoplasmic reticulum. This second route may supplement this pathway. All membrane-localized enzymes are coloured dark green in the image. First, dihydroxyacetone phosphate (or glycerone phosphate) from glycolysis is used by the cytosolic enzyme glycerol-3-phosphate dehydrogenase [NAD(+)] to synthesize sn-glycerol 3-phosphate. Second, the mitochondrial outer membrane enzyme glycerol-3-phosphate acyltransferase esterifies an acyl-group to the sn-1 position of sn-glycerol 3-phosphate to form 1-acyl-sn-glycerol 3-phosphate (lysophosphatidic acid or LPA). Third, the enzyme 1-acyl-sn-glycerol-3-phosphate acyltransferase converts LPA into phosphatidic acid (PA or 1,2-diacyl-sn-glycerol 3-phosphate) by esterifying an acyl-group to the sn-2 position of the glycerol backbone. PA is then transferred to the inner mitochondrial membrane to continue cardiolipin synthesis. Fourth, magnesium-dependent phosphatidate cytidylyltransferase catalyzes the conversion of PA into CDP-diacylglycerol. Fifth, CDP-diacylglycerol--glycerol-3-phosphate 3-phosphatidyltransferase synthesizes phosphatidylglycerophosphate (PGP). Sixth, phosphatidylglycerophosphatase and protein-tyrosine phosphatase dephosphorylates PGP to form phosphatidylglycerol (PG). Last, cardiolipin synthase catalyzes the synthesis of cardiolipin by transferring a phosphatidyl group from a second CDP-diacylglycerol to PG. It requires a divalent metal cation cofactor.

Reactions
1. NADH + Dihydroxyacetone phosphate + Hydrogen Ion => NAD + Glycerol 3-phosphate; enzyme: Glycerol-3-phosphate dehydrogenase [NAD(+)], cytoplasmic (GPD1)
2. Palmityl-CoA + Glycerol 3-phosphate => Coenzyme A + LPA(16:0/0:0); enzyme: Dihydroxyacetone phosphate acyltransferase (GNPAT)
3. Palmityl-CoA + LPA(16:0/0:0) => Coenzyme A + PA(16:0/16:0); enzyme: 1-acyl-sn-glycerol-3-phosphate acyltransferase delta (AGPAT4)
4. Transport: PA(16:0/16:0) [Mitochondrial Outer Membrane] => PA(16:0/16:0) [Mitochondrial Inner Membrane]
5. Cytidine triphosphate + PA(16:0/16:0) => Pyrophosphate + CDP-DG(16:0/16:0); enzyme: Phosphatidate cytidylyltransferase 2 (CDS2); EC 2.7.7.41
6. Glycerol 3-phosphate + CDP-DG(16:0/16:0) => Cytidine monophosphate + PGP(16:0/16:0); enzyme: CDP-diacylglycerol--glycerol-3-phosphate 3-phosphatidyltransferase, mitochondrial (PGS1); EC 2.7.8.5
7. Water + PGP(16:0/16:0) => PG(16:0/16:0) + Phosphate; enzyme: Protein tyrosine phosphatase, mitochondrial 1 (PTPMT1)
8. PG(16:0/16:0) + CDP-DG(18:0/18:0) => Cytidine monophosphate + CL(16:0/16:0/18:0/18:0); enzyme: CRLS1 protein (CRLS1)

Linked pathways
Glycolysis via Dihydroxyacetone phosphate

Proteins
Glycerol-3-phosphate dehydrogenase [NAD(+)], cytoplasmic (GPD1, Q5EA88); Phosphatidate cytidylyltransferase 2 (CDS2, A0JNC1); Dihydroxyacetone phosphate acyltransferase (GNPAT, A4IF87); CDP-diacylglycerol--glycerol-3-phosphate 3-phosphatidyltransferase, mitochondrial (PGS1, Q2KJ28); CRLS1 protein (CRLS1, A5PJS7); Protein tyrosine phosphatase, mitochondrial 1 (PTPMT1, Q2NKZ7); 1-acyl-sn-glycerol-3-phosphate acyltransferase delta (AGPAT4, Q5E9R2)

Metabolites
CDP-DG(16:0/16:0); CDP-DG(18:0/18:0); CL(16:0/16:0/18:0/18:0); Coenzyme A; Cytidine monophosphate; Cytidine triphosphate; Dihydroxyacetone phosphate; Glycerol 3-phosphate; Hydrogen Ion; LPA(16:0/0:0); NAD; NADH; PA(16:0/16:0); PG(16:0/16:0); PGP(16:0/16:0); Palmityl-CoA; Phosphate; Pyrophosphate; Water

References
PMID 22409430, PMID 16305752, PMID 19393038